Purine synthesis in Bifidobacterium breve CECT 7263
Subsystem of AGORA2 Bifidobacterium breve CECT 7263, a genome-scale metabolic model of Bifidobacterium breve CECT 7263, version 2.01. It holds 12 reactions and 13 genes.

reaction | equation | compartment | EC | gene rule | PMID
ADSL1r: adenylsuccinate lyase | N6-(1,2-Dicarboxyethyl)-AMP <=> AMP + Fumarate | cytosol | 4.3.2.2 | (WP_003832961.1 or CECT7263_RS01905) or (CECT7263_RS01905 or WP_003832961.1) | -
ADSL2r: adenylosuccinate lyase | (S)-2-[5-Amino-1-(5-phospho-D-ribosyl)imidazole-4-carboxamido]succinate <=> 5-Amino-1-(5-Phospho-D-ribosyl)imidazole-4-carboxamide + Fumarate | cytosol | 4.3.2.2 | (WP_003832961.1 or CECT7263_RS01905) or (CECT7263_RS01905 or WP_003832961.1) | -
AICART: Phosphoribosylaminoimidazolecarboxamide Formyltransferase | 10-Formyltetrahydrofolate + 5-Amino-1-(5-Phospho-D-ribosyl)imidazole-4-carboxamide <=> 5-Formamido-1-(5-phospho-D-ribosyl)imidazole-4-carboxamide + 5,6,7,8-Tetrahydrofolate | cytosol | 2.1.2.3 | 1036735.3.705_12.peg | -
IMPC: IMP Cyclohydrolase | H2O + IMP <=> 5-Formamido-1-(5-phospho-D-ribosyl)imidazole-4-carboxamide | cytosol | 2.1.2.3, 3.5.4.10 | 1036735.3.705_12.peg | -
GLUPRT: Glutamine Phosphoribosyldiphosphate Amidotransferase | L-glutamine + H2O + 5-Phospho-alpha-D-ribose 1-diphosphate => L-glutamate + Diphosphate + 5-Phospho-beta-D-ribosylamine | cytosol | 2.4.2.14 | 1036735.3.815.peg | -
PRAGS: phosphoribosylglycinamide synthetase | ATP + Glycine + 5-Phospho-beta-D-ribosylamine => ADP + N1-(5-Phospho-D-ribosyl)glycinamide + H+ + phosphate | cytosol | 6.3.4.13 | 1036735.3.817.peg | -
GARFTi: phosphoribosylglycinamide formyltransferase, irreversible | 10-Formyltetrahydrofolate + N1-(5-Phospho-D-ribosyl)glycinamide => N2-Formyl-N1-(5-phospho-D-ribosyl)glycinamide + H+ + 5,6,7,8-Tetrahydrofolate | cytosol | 2.1.2.2 | 1036735.3.1333_4.peg | -
PRFGS: Phosphoribosylformylglycinamidine Synthase | ATP + N2-Formyl-N1-(5-phospho-D-ribosyl)glycinamide + L-glutamine + H2O => ADP + 2-(Formamido)-N1-(5-phospho-D-ribosyl)acetamidine + L-glutamate + H+ + phosphate | cytosol | 6.3.5.3 | 1036735.3.807_5_6.peg or 1036735.3.807_5_6.peg | -
PRAIS: phosphoribosylaminoimidazole synthase | ATP + 2-(Formamido)-N1-(5-phospho-D-ribosyl)acetamidine => ADP + 5-amino-1-(5-phospho-D-ribosyl)imidazole + 2 H+ + phosphate | cytosol | 6.3.3.1 | 1036735.3.816_8.peg | -
AIRC4: Phosphoribosylaminoimidazole carboxylase | 5-amino-1-(5-phospho-D-ribosyl)imidazole + ATP + Bicarbonate => 5-amino-1-(5-phospho-D-ribosyl)imidazole-4-carboxylate + ADP + H+ + phosphate | cytosol | 4.1.1.21 | 1036735.3.833_9.peg or 1036735.3.834_22.peg | -
PRASCSi: phosphoribosylaminoimidazolesuccinocarboxamide synthase | 5-amino-1-(5-phospho-D-ribosyl)imidazole-4-carboxylate + L-aspartate + ATP => (S)-2-[5-Amino-1-(5-phospho-D-ribosyl)imidazole-4-carboxamido]succinate + ADP + H+ + phosphate | cytosol | 6.3.2.6 | 1036735.3.1334_10.peg | -
GART: GAR transformylase-T | ATP + Formate + N1-(5-Phospho-D-ribosyl)glycinamide => ADP + N2-Formyl-N1-(5-phospho-D-ribosyl)glycinamide + H+ + phosphate | cytosol | 2.1.2.- | WP_003832666.1 or CECT7263_RS02730 | -

Genes: WP_003832961.1, CECT7263_RS01905, 1036735.3.705_12.peg, 1036735.3.833_9.peg, 1036735.3.834_22.peg, 1036735.3.1333_4.peg, WP_003832666.1, CECT7263_RS02730, 1036735.3.815.peg, 1036735.3.817.peg, 1036735.3.816_8.peg, 1036735.3.1334_10.peg, 1036735.3.807_5_6.peg